SRR9220076.asm1 (Gibbons-Lab/2021_microbiome_course_data): Exchange and demand reactions
Organism: an organism or community that the file does not name
462 reactions.

Boundary reactions, cytosol, leaves the system: 2-Octaprenyl-6-hydroxyphenol; P-Cresol; S-Adenosyl-4-methylthio-2-oxobutanoate; Heme O C49H56FeN4O5; Lipoate (protein bound); Siroheme.
Boundary reactions, extracellular space, both ways: (R)-Propane-1,2-diol; (S)-Propane-1,2-diol; 1,4-alpha-D-glucan; 1,5-Diaminopentane; 2',3'-Cyclic AMP; 2',3'-Cyclic CMP; 2',3'-Cyclic GMP; 2',3'-Cyclic UMP; 2,3-diaminopropionate; 2,5-diketo-D-gluconate; Meso-2,6-Diaminoheptanedioate; 2-Aminoethylphosphonate; 2-Dehydro-3-deoxy-D-gluconate; 2-Dehydro-D-gluconate; 2 Hydroxymethyl phenol; N 2 methyl 3 5 dinitrophenyl 4 methyl 3 5 dinitroaniline; 2 methylpropanoic acid; D-Glycerate 2-phosphate; 2-Phosphoglycolate; 3,4-Dihydroxyphenylacetaldehyde; N N bis 3 5 dinitrotolyl amine; 3 AMP; 3 CMP; Guanosine 3 phosphate; 3 Hydroxy 4 acetylthiobutanoic acid; 3-hydroxycinnamic acid; 3 Hydroxyphenylacetic acid C8H8O3; 3-(3-hydroxy-phenyl)propionate; 3-Methylbutanoic acid; 3 methylbutanoic acid; 3-Oxoadipate; 3-Phospho-D-glycerate; 3 UMP; 4-Aminobutanoate; 4-aminobenzoyl-glutamate; 4-Amino-5-hydroxymethyl-2-methylpyrimidine; 4-Hydroxy-benzyl alcohol; 4 Hydroxyphenylacetic acid C8H8O3; 4-Hydroxyphenylacetaldehyde; 4-Hydroxyphenylacetate; 4-Hydroxy-L-threonine; 4 Oxopentanoate; 5-Dehydro-D-gluconate; 5'-deoxyribose; 5-Methylthio-5-deoxy-D-ribulose 1-phosphate; 5-Methylthio-D-ribose; 6 Aminopenicillanic acid; 6 acetylthiohexanoic acid; L-alanine-D-glutamate-meso-2,6-diaminoheptanedioate-D-alanine; L-alanine-D-glutamate-meso-2,6-diaminoheptanedioate; L-alanine-D-glutamate; L-alanine-L-glutamate; L-Cysteate; Acetate; Acetoacetate; Acetaldehyde; N-Acetyl-D-galactosamine 1-phosphate; N-Acetyl-D-galactosamine; N-Acetyl-D-glucosamine 1-phosphate; N-Acetyl-D-glucosamine; N-Acetyl-D-mannosamine; N-Acetylmuramate; N-Acetylneuraminate; Cis-Aconitate; O-Acetyl-L-serine; R Acetoin; Acetamide; Adenine; Adenosine; Agmatine; Aminoimidazole-riboside; 2-Oxoglutarate; Beta-Alanine; Ala L asp L; Ala L glu L; Ala-L-Thr-L; D-Alanine; L-Alanine; Ala-Gln; Ala-His; Ala-Leu; D-Alanyl-D-alanine; L-alanylglycine; L alaninylhistidine; L alaninylleucine; L alaninylthreonine; L alaninyltryptophan; D-Allose; Allantoin; AMP; N-Acetyl-D-glucosamine(anhydrous)N-Acetylmuramic acid; D Arabinose; L-Arabinose; Arbutin; L-Arginine; L-Ascorbate; L-Asparagine; Arsenite; Arsenate; L-Aspartate; Biotin; Butyrate (n-C4:0); Butanesulfonate; Butanesulfonate; Benzoate; Benzyl alcohol; Calcium; L-Carnosine; Catechol; Cellobiose; Cys Gly; Choline; Choline sulfate; N,N'-diacetylchitobiose; Citrate; Chloride; Carboxymycobactin T (R=8 carbon, final carbon is carboxyl group); CMP; CO2; Carbon monoxide; Co2+; Coprogen; Coprogen unloaded (no Fe(III)); Creatine cytosol; L-Carnitine; Cytosine; Crotonobetaine; Copper; Cu+; Hydrogen cyanide; Cyanate; D-Cysteine; L-Cysteine; Cytidine; Diacetylchitobiose; Deoxyadenosine; DAMP; Decanoate (n-C10:0); DCMP; Deoxycytidine; Dodecanoate (n-C12:0); DGMP; Deoxyguanosine; Dihydroxyacetone; DIMP C10H12N4O7P; Deoxyinosine; Dimethyl sulfide; Dimethyl sulfoxide; Dopamine; Deoxyribose.
Boundary reactions, extracellular space, both ways: DTMP; DUMP; Deoxyuridine; 1-deoxy-D-xylulose; D-Xylonate; Enterochelin; Ethanolamine; Ethanesulfonate; Ethanesulfonate; Ethanol; D-Fructose 6-phosphate; Flavin adenine dinucleotide oxidized; Formaldehyde; Iron(III) chelated carboxymycobactin T (R=8 carbon, final carbon is carboxyl group); Fe2+; Iron (Fe3+); Fe(III)dicitrate; 2-3-dihydroxybenzoylserine trimer-Fe-III; Ferric 2,3-dihydroxybenzoylserine; Fe(III)hydroxamate; Fe(III)hydoxamate, unloaded; Ferrypyoverdine P putida KT2440 specific; Fe-enterobactin; Generic ferrioxamine-Fe-III; Ferroxamine minus Fe(3); FMN C17H19N4O9P; Folate; Formate; N-Formimidoyl-L-glutamate; Formamide; D-Fructose; Fructoselysine; D-Fructuronate; L-Fucose; Fumarate; D-Glucose 1-phosphate; Sn-Glycero-3-phosphocholine; Sn-Glycero-3-phosphoethanolamine; Glycerophosphoglycerol; Sn-Glycero-3-phospho-1-inositol; Glycerophosphoserine; D-Glucose 6-phosphate; Alpha-D-Galactose 1-phosphate; Beta D-Galactose; D-Galactose; D Galactosamine C6H13NO5; D-Galactarate; D-Galactonate; L-Galactonate; D Galactarate; Galactitol; D-Galacturonate; D-Glucosamine 6-phosphate; D-Glucosamine; GDP; D-Glucose; Alpha D-glucose; D-Gluconate; D-Glucarate; D-Glucuronate 1-phosphate; D-Glucuronate; L-Glutamine; L-Glutamate; Beta-1,3/1,4-glucan (Barley, n=4, Glc beta1->3,4 Glc); Beta-1,3/1,4-glucan (Barley, n=6, Glc beta1->3,4 Glc); Gly asn L; Gly asp L; Gly-Cys; Glycine; Gly-Gln; Gly glu L; Gly-Leu; Gly-Met; Gly-Phe; Gly pro L C7H12N2O3; Gly-Tyr; D-Glyceraldehyde; Glycine betaine; Glycerol 2-phosphate; Glycerol 3-phosphate; (R)-Glycerate; Glycerol; Glycolate; L glycinylglutamine; L glycinylglutamate; Glycylglycine; Glycine-glycine-glutamine tripeptide; L Glycinylmethionine; Glycylphenylalanine; L glycinylserine; GMP; Guanosine; Oxidized glutathione; Reduced glutathione; GTP; Guanine; Hydrogen; Hydrogen peroxide; H2O; Hydrogen sulfide; H+; Bicarbonate; Hexadecanoate (n-C16:0); Hexadecenoate (n-C16:1); Hexanesulfonate; L-Histidine; L histidinylglycine; L histidinylhistidine; L-Homoserine; Heptanoate; Hydroquinone; Hexanoate (n-C6:0); Hypoxanthine; Isobutanol; Isocitrate; L-Idonate; L-Isoleucine; IMP; Indole 3 acetate; Indole; Myo-Inositol; Inosine; Isethionic acid; Iron bound extracellular staphyloferrin A; Iron bound extracellular staphyloferrin B; Isethionate; Potassium; D-Lactate; L-Lactate; Lactose; L-Leucine; Leucylleucine; Lipoate; Laminaribiose; Linoleic acid (all cis C18:2) n-6; L-Lysine; Lysine-glutamine-glycine tripeptide; L-Lyxose; 4-methylphenol; M-Xylene; Alpha Methyl D glucoside; D-Malate; L-Malate; Maltose; Maltoheptaose; Maltohexaose; Maltopentaose; Maltotriose; Maltotetraose; D-Mannose 6-phosphate.
Boundary reactions, extracellular space, both ways: D-Mannose; 2(alpha-D-Mannosyl)-D-glycerate; Beta Methylglucoside; Melibiose; Methanol; Met L ala L C8H16N2O3S; D-Methionine; L-Methionine; 1-O-methyl-Beta-D-glucuronate; L methionine R oxide; L Methionine S oxide; L-methionine-R-sulfoxide; L-Methionine Sulfoxide; Magnesium; Myo-Inositol hexakisphosphate; S-Methyl-L-methionine; Manganese; D-Mannitol; Molybdate; Methanesulfonate; (2R,4S)-2-methyl-2,3,3,4-tetrahydroxytetrahydrofuran; Nitrous oxide; Nicotinate; Ammonium; NMN; Nitrite; Nitrate; Nitric oxide; Nonanoate; O2; Superoxide anion; Oxaloacetate; Octadecanoate (n-C18:0); Octadecenoate (n-C18:1); Octanoate (n-C8:0); D-Ornithine; L Ornithine; Ornithine; Orotate; P-methyltoluene; Phenylacetic acid; Phenylacetaldehyde; Phenylethyl alcohol; Phenethylamine; Penicillin G C16H18N2O4S; Pentanesulfonate; Phosphoenolpyruvate; L-Phenylalanine; 10 Phenyldecanoic acid; 7 Phenylheptanoic acid; 6 Phenylhexanoic acid; Protoheme; 9 Phenylnonanoic acid; 8 Phenyloctanoic acid; 5 phenylvaleric acid; Phosphate; Pimelate; (R)-Pantothenate; Propionate (n-C3:0); Propanal; Phosphonate; Diphosphate; Phenylpropanoate; Phosphonate; L-Proline; L-Prolinylglycine; Proline-histidine-glutamine tripeptide; Psicoselysine; O-Phospho-L-serine; Pseudouridine; Pentanoate; Putrescine; Petroselaidic acid; Pyridoxamine; Pyridoxal; Pyridoxine; Pyoverdine P putida specific; Pyruvate; Quinate; Alpha-D-Ribose 5-phosphate; Raffinose; D-Ribose; Riboflavin C17H20N4O6; L-Rhamnose; N Ribosylnicotinamide; Sulfur; Salmochelin-S2-Fe-III; Salmochelin-S4; Salmochelin-S4-Fe-III; Salmochelin-SX; Salicin; D-Sorbitol; Selenate; D-Serine; L-Serine; Serine-glutamine-glycine tripeptide; Siroheme; Shikimate; Selenite; Sulfite; Sulfate; Spermidine; Staphyloferrin A; Staphyloferrin B; Succinate; Sucrose; Sulfoacetate; Sulfoacetate; D-Tagatose; D-tartrate; L-tartrate; Taurine; Thiocyanate; Tetrathionate; Tagatose; Thiamin; L-Threonine; L-Threonine O-3-phosphate; Thymine; Thymidine; Trimethylamine; Trimethylamine N-oxide; 2 4 6 Trinitrotoluene; Toluene; Trehalose; L-Tryptophan; Thiosulfate; Tetradecanoate (n-C14:0); Tetradecenoate (n-C14:1); Trithionate; Tyramine; L-Tyrosine; Phosphotyrosine; UDP-N-acetyl-D-glucosamine; Undecaprenyl diphosphate; Undecaprenyl phosphate; UDP-N-acetyl-D-galactosamine; UDPglucose; UDPgalactose; UDP-D-glucuronate; UMP; Uracil; Urate; Urea; Uridine; D Valine; L-Valine; Xanthine; Xanthosine 5'-phosphate; Xanthosine.
Boundary reactions, extracellular space, both ways: Xylotriose; D-Xylose; Xylan (4 backbone units, 1 glcur side chain); Xylobiose; L-Xylulose; Zinc.